One subsystem of Path2Models BMID000000140222, a genome-scale metabolic model of Escherichia coli str. K-12 substr. MG1655: 49 reactions and 45 genes.
The model assigns no subsystems; reactions are grouped by the KEGG pathway of their KEGG reaction, so a group may be only a fragment of its pathway. Arrows are two-way because the pipeline did not curate directions.

reaction | equation | compartment | EC | gene rule | PMID
GDP-L-fucose:NADP+ 4-oxidoreductase (3,5-epimerizing) | H(+) + GDP-4-dehydro-6-deoxy-alpha-D-mannose(2-) + NADPH ⇌ GDP-beta-L-fucose(2-) + NADP(+) | intracellular | 1.1.1.271 | fcl | -
UDP-N-acetylmuramate:NADP+ oxidoreductase | H(+) + UDP-N-acetyl-3-O-(1-carboxylatovinyl)-alpha-D-glucosamine + NADPH ⇌ NADP(+) + UDP-N-acetyl-alpha-D-muramate | intracellular | 1.1.1.158 | murB | -
UDP-N-acetylmuramate:NADP+ oxidoreductase | H(+) + NADH(2-) + UDP-N-acetyl-3-O-(1-carboxylatovinyl)-alpha-D-glucosamine ⇌ UDP-N-acetyl-alpha-D-muramate + NAD(+) | intracellular | 1.1.1.158 | murB | -
UDP-glucose:NAD+ 6-oxidoreductase | H2O + UDP-D-glucose(2-) + 2 NAD(+) ⇌ 3 H(+) + 2 NADH(2-) + UDP-alpha-D-glucuronate(3-) | intracellular | 1.1.1.22 | ugd | -
UDP-N-acetyl-D-mannosamine:NAD+ 1-oxidoreductase | H2O + 2 NAD(+) + UDP-N-acetyl-alpha-D-mannosamine ⇌ 3 H(+) + 2 NADH(2-) + UDP-N-acetyl-alpha-D-mannosaminouronate | intracellular | 1.1.1.336 | wecC | -
R07658 | NAD(+) + UDP-alpha-D-glucuronate(3-) ⇌ NADH(2-) + CO(2) + UDP-beta-L-threo-pentopyranos-4-ulose(2-) | intracellular | 1.1.1.305 | arnA | -
R07659 | UDP-4-amino-4-deoxy-beta-L-arabinose + 2-oxoglutarate ⇌ UDP-beta-L-threo-pentopyranos-4-ulose(2-) + L-glutamate | intracellular | 2.6.1.87 | arnB | -
L-glutamine:D-fructose-6-phosphate isomerase (deaminating) | L-glutamine zwitterion + beta-D-fructofuranose 6-phosphate(2-) ⇌ 2-ammonio-2-deoxy-D-glucopyranose 6-phosphate(1-) + L-glutamate | intracellular | 2.6.1.16 | glmS or nagB or cobB | -
D-glucosamine-6-phosphate aminohydrolase (ketol isomerizing) | H2O + 2-ammonio-2-deoxy-D-glucopyranose 6-phosphate(1-) ⇌ NH4(+) + beta-D-fructofuranose 6-phosphate(2-) | intracellular | 3.5.99.6 | nagB or cobB or glmS | -
alpha-D-Glucose 6-phosphate ketol-isomerase | beta-D-fructofuranose 6-phosphate(2-) ⇌ alpha-D-glucose 6-phosphate(2-) | intracellular | 5.3.1.9 | pgi | -
Protein-N(pai)-phosphohistidine:sugar N(pai)-phosphotransferase | 2 H(+) + alpha-D-glucose 6-phosphate(2-) + Protein histidine ⇌ D-glucopyranose + Protein N(pi)-phospho-L-histidine | intracellular | 2.7.1.69 | ptsG or malX or crr | -
Protein-N(pai)-phosphohistidine:sugar N(pai)-phosphotransferase | 2 H(+) + D-mannopyranose 6-phosphate(2-) + Protein histidine ⇌ D-mannopyranose + Protein N(pi)-phospho-L-histidine | intracellular | 2.7.1.69 | manX or manY or manZ | -
Protein-N(pai)-phosphohistidine:sugar N(pai)-phosphotransferase | 2 H(+) + N-acetyl-beta-muramate 6-phosphate + Protein histidine ⇌ N-acetylmuramate + Protein N(pi)-phospho-L-histidine | intracellular | 2.7.1.69 | crr or murP | -
Protein-N(pai)-phosphohistidine:sugar N(pai)-phosphotransferase | 2 H(+) + N-acetyl-D-glucosamine 6-phosphate + Protein histidine ⇌ N-acetyl-D-glucosamine + Protein N(pi)-phospho-L-histidine | intracellular | 2.7.1.69 | nagE | -
D-Mannitol:NAD+ 2-oxidoreductase | H(+) + N-acetyl-D-glucosamine 6-phosphate + ADP ⇌ N-acetyl-D-glucosamine + ATP | intracellular | 2.7.1.59 | nagK | -
chitobiose N-acetylglucosaminohydrolase | N,N'-diacetylchitobiose + H2O ⇌ 2 N-acetyl-D-glucosamine | intracellular | 3.2.1.52 | nagZ | -
D-Mannitol:NAD+ 2-oxidoreductase | H2O + chitin ⇌ N-acetyl-D-glucosamine + chitin | intracellular | 3.2.1.14 | chiA | -
[1,4-(N-Acetyl-beta-D-glucosaminyl)]n glycanohydrolase | H2O + chitin ⇌ N-acetyl-D-glucosaminide + chitin | intracellular | 3.2.1.14 | chiA | -
ATP:D-mannose 6-phosphotransferase | H(+) + D-mannopyranose 6-phosphate(2-) + ADP ⇌ D-mannopyranose + ATP | intracellular | 2.7.1.1, 2.7.1.7 | manX or manY or manZ | -
alpha-D-Glucose 1-phosphate 1,6-phosphomutase | alpha-D-glucose 6-phosphate(2-) ⇌ alpha-D-glucose 1-phosphate(2-) | intracellular | 5.4.2.10, 5.4.2.2, 5.4.2.5, 5.4.2.6, 5.4.2.8 | pgm | -
UTP:alpha-D-glucose-1-phosphate uridylyltransferase | H(+) + diphosphate(3-) + UDP-D-glucose(2-) ⇌ H(+) + UTP (3-) + alpha-D-glucose 1-phosphate(2-) | intracellular | 2.7.7.9 | galU or galF | -
UDP-glucose:alpha-D-galactose-1-phosphate uridylyltransferase | alpha-D-galactose 1-phosphate(2-) + UDP-D-glucose(2-) ⇌ alpha-D-glucose 1-phosphate(2-) + UDP-alpha-D-galactose | intracellular | 2.7.7.12 | galT | -
ATP:alpha-D-glucose-1-phosphate adenylyltransferase | H(+) + ATP + alpha-D-glucose 1-phosphate(2-) ⇌ diphosphate(3-) + ADP-D-glucose | intracellular | 2.7.7.27 | glgC | -
GTP:alpha-D-mannose-1-phosphate guanylyltransferase | H(+) + GTP + alpha-D-mannose 1-phosphate(2-) ⇌ diphosphate(3-) + GDP-alpha-D-mannose | intracellular | 2.7.7.13 | cpsB | -
GDP-mannose 4,6-hydro-lyase (GDP-4-dehydro-6-deoxy-D-mannose-forming) | H2O + GDP-4-dehydro-6-deoxy-alpha-D-mannose(2-) ⇌ GDP-alpha-D-mannose | intracellular | 4.2.1.47 | gmd | -
GDP:D-mannose-1-phosphate guanylyltransferase | H(+) + GDP-alpha-D-mannose + phosphate ⇌ H(+) + GDP(2-) + alpha-D-mannose 1-phosphate(2-) | intracellular | 2.7.7.22 | cpsB | -
D-mannose 6-phosphate 1,6-phosphomutase | alpha-D-mannose 1-phosphate(2-) ⇌ D-mannopyranose 6-phosphate(2-) | intracellular | 5.4.2.8 | cpsG | -
D-mannose-6-phosphate aldose-ketose-isomerase | beta-D-fructofuranose 6-phosphate(2-) ⇌ D-mannopyranose 6-phosphate(2-) | intracellular | 5.3.1.8 | manA | -
UTP:N-acetyl-alpha-D-glucosamine-1-phosphate uridylyltransferase | H(+) + diphosphate(3-) + UDP-N-acetyl-alpha-D-glucosamine(2-) ⇌ H(+) + UTP (3-) + N-acetyl-alpha-D-glucosamine 1-phosphate(2-) | intracellular | 2.7.7.23 | glmU | -
Acetyl-CoA:D-glucosamine-1-phosphate N-acetyltransferase | H(+) + CoA + N-acetyl-alpha-D-glucosamine 1-phosphate(2-) ⇌ acetyl-CoA(4-) + alpha-D-glucosamine 1-phosphate(1-) | intracellular | 2.3.1.157 | glmU | -
acetyl-CoA:D-glucosamine-6-phosphate N-acetyltransferase | H(+) + CoA + N-acetyl-D-glucosamine 6-phosphate ⇌ acetyl-CoA(4-) + 2-ammonio-2-deoxy-D-glucopyranose 6-phosphate(1-) | intracellular | 2.3.1.4 | nagA | -
N-Acetyl-D-glucosamine-6-phosphate amidohydrolase | H2O + N-acetyl-D-glucosamine 6-phosphate ⇌ acetate + 2-ammonio-2-deoxy-D-glucopyranose 6-phosphate(1-) | intracellular | 3.5.1.25 | nagA | -
D-Glucosamine 1-phosphate 1,6-phosphomutase | alpha-D-glucosamine 1-phosphate(1-) ⇌ 2-ammonio-2-deoxy-D-glucopyranose 6-phosphate(1-) | intracellular | 5.4.2.10, 5.4.2.2 | glmM | -
UTP:alpha-D-galactose-1-phosphate uridylyltransferase | H(+) + diphosphate(3-) + UDP-alpha-D-galactose ⇌ H(+) + UTP (3-) + alpha-D-galactose 1-phosphate(2-) | intracellular | 2.7.7.10 | galT | -
ATP:D-galactose 1-phosphotransferase | H(+) + alpha-D-galactose 1-phosphate(2-) + ADP ⇌ ATP + D-galactopyranose | intracellular | 2.7.1.6 | galK | -
UDP-glucose 4-epimerase | UDP-D-glucose(2-) ⇌ UDP-alpha-D-galactose | intracellular | 5.1.3.2 | galE | -
ATP:alpha-D-glucose 6-phosphotransferase | H(+) + alpha-D-glucose 6-phosphate(2-) + ADP ⇌ ATP + alpha-D-glucose | intracellular | 2.7.1.1, 2.7.1.2 | glk | -
Polyphosphate:D-glucose 6-phosphotransferase | an oligophosphate + alpha-D-glucose ⇌ an oligophosphate + alpha-D-glucose 6-phosphate(2-) | intracellular | 2.7.1.63 | glk | -
ATP:D-fructose 6-phosphotransferase | H(+) + ADP + beta-D-fructofuranose 6-phosphate(2-) ⇌ beta-D-fructofuranose + ATP | intracellular | 2.7.1.1, 2.7.1.4 | mak | -
UDP-N-acetyl-D-glucosamine 2-epimerase | H2O + UDP-N-acetyl-alpha-D-glucosamine(2-) ⇌ H(+) + UDP + N-acetyl-alpha-D-mannosamine | intracellular | 3.2.1.-, 3.2.1.183, 5.1.3.14 | wecB | -
ATP:N-acyl-D-mannosamine 6-phosphotransferase | H(+) + N-acetyl-D-mannosamine-6-phosphate + ADP ⇌ ATP + N-acetyl-alpha-D-mannosamine | intracellular | 2.7.1.59, 2.7.1.60 | nanK | -
D-Mannitol:NAD+ 2-oxidoreductase | pyruvate + N-acetyl-alpha-D-mannosamine ⇌ N-acetylneuraminate | intracellular | 4.1.3.3 | nanA | -
R07660 | H(+) + UDP-4-deoxy-4-formamido-beta-L-arabinose + (6S)-5,6,7,8-tetrahydrofolate ⇌ UDP-4-amino-4-deoxy-beta-L-arabinose + 10-formyltetrahydrofolate(2-) | intracellular | 2.1.2.13 | arnA | -
UDP-4-deoxy-4-formamido-L-arabinose:undecaprenyl-phosphate 4-deoxy-4-formamido-L-arabinosyltransferase | UDP-4-deoxy-4-formamido-beta-L-arabinose + ditrans,octacis-undecaprenyl phosphate ⇌ 4-deoxy-4-formamido-alpha-L-arabinopyranosyl di-trans,octa-cis-undecaprenyl phosphate + UDP | intracellular | 2.4.2.-, 2.7.8.30, 2.7.8.- | arnC | -
UDP-N-acetyl-D-glucosamine 2-epimerase | UDP-N-acetyl-alpha-D-glucosamine(2-) ⇌ UDP-N-acetyl-alpha-D-mannosamine | intracellular | 5.1.3.14 | wecB | -
Phosphoenolpyruvate:UDP-N-acetyl-D-glucosamine 1-carboxyvinyl-transferase | UDP-N-acetyl-alpha-D-glucosamine(2-) + phosphoenolpyruvate ⇌ UDP-N-acetyl-3-O-(1-carboxylatovinyl)-alpha-D-glucosamine + phosphate | intracellular | 2.5.1.7 | murA | -
N-Acetyl-D-glucosamine 6-phosphate 2-epimerase | N-acetyl-D-glucosamine 6-phosphate ⇌ N-acetyl-D-mannosamine-6-phosphate | intracellular | 5.1.3.9 | nanE | -
N-acetylmuramate 6-phosphate hydro-lyase (N-acetyl-D-glucosamine 6-phosphate forming) | (R)-lactate + N-acetyl-D-glucosamine 6-phosphate ⇌ N-acetyl-beta-muramate 6-phosphate + H2O | intracellular | 4.2.1.126 | murQ | -
D-xylose xylohydrolase | H2O + 1,4-beta-D-Xylan ⇌ D-xylose + 1,4-beta-D-Xylan | intracellular | 3.2.1.37 | yagH | -

Genes: ptsG, malX, crr, pgi, pgm, glk, galU, galF, ugd, manX, manY, manZ, mak, manA, cpsG, fcl, gmd, cpsB, galE, galT, galK, glmS, nagB, cobB, yagH, glgC, nagK, glmU, wecB, nanK, nagA, glmM, arnB, arnA, arnC, wecC, murA, murB, nanE, murP, murQ, nagZ, chiA, nanA, nagE

Subsystem: Amino sugar and nucleotide sugar metabolism